One subsystem of AGORA 1.03 Clostridium citroniae WAL-17108, a genome-scale metabolic model of Clostridium citroniae WAL-17108: 31 reactions and 71 genes.

1. 6-phospho-beta-glucosidase, EC 3.2.1.86
   Water + Salicin 6-phosphate → 2-(Hydroxymethyl)phenol + D-Glucose 6-phosphate  (cytosol)
   Genes: g.27477.CDS.3357 or g.27477.CDS.734 or g.27477.CDS.229 or g.27477.CDS.1693 or g.27477.CDS.2879 or g.27477.CDS.2231

2. alpha-D-Glucose 6-phosphate ketol-isomerase, EC 5.1.3.15, 5.3.1.9
   D-Glucose 6-phosphate ⇌ beta-D-glucose 6-phosphate  (cytosol)
   Genes: g.27477.CDS.6208

3. beta-D-Glucose 6-phosphate ketol-isomerase, EC 5.3.1.9
   beta-D-glucose 6-phosphate ⇌ D-Fructose 6-phosphate  (cytosol)
   Genes: g.27477.CDS.6208

4. Phosphofructokinase, EC 2.7.1.11
   ATP + D-Fructose 6-phosphate → ADP + D-Fructose 1,6-bisphosphate + proton  (cytosol)
   Genes: 742733.3.peg.1533 or 742733.3.peg.331 or 742733.3.peg.3447 or 742733.3.peg.3455 or 742733.3.peg.5740 or 742733.3.peg.6180

5. Fructose-Bisphosphate Aldolase, EC 4.1.2.13
   D-Fructose 1,6-bisphosphate ⇌ Dihydroxyacetone phosphate + Glyceraldehyde 3-phosphate  (cytosol)
   Genes: 742733.3.peg.104 or 742733.3.peg.1229 or 742733.3.peg.1231 or 742733.3.peg.2203 or 742733.3.peg.3392 or 742733.3.peg.3954 or 742733.3.peg.4210 or 742733.3.peg.473 or 742733.3.peg.6181

6. Triose-Phosphate Isomerase, EC 5.3.1.1
   Dihydroxyacetone phosphate ⇌ Glyceraldehyde 3-phosphate  (cytosol)
   Genes: 742733.3.peg.103 or 742733.3.peg.4407 or 742733.3.peg.4827 or 742733.3.peg.6179

7. Glyceraldehyde-3-Phosphate Dehydrogenase, EC 1.2.1.12, 1.2.1.59
   Glyceraldehyde 3-phosphate + Nicotinamide adenine dinucleotide + hydrogenphosphate ⇌ 3-Phospho-D-glyceroyl phosphate + proton + Nicotinamide adenine dinucleotide - reduced  (cytosol)
   Genes: 742733.3.peg.4829

8. Acylphosphatase, EC 3.6.1.7
   3-Phospho-D-glyceroyl phosphate + Water → 3-Phospho-D-glycerate + proton + hydrogenphosphate  (cytosol)
   Genes: g.27477.CDS.3729

9. Phosphoglycerate Kinase, EC 2.7.2.3
   3-Phospho-D-glycerate + ATP ⇌ 3-Phospho-D-glyceroyl phosphate + ADP  (cytosol)
   Genes: 742733.3.peg.4828

10. Diphosphoglyceromutase, EC 5.4.2.4
   3-Phospho-D-glyceroyl phosphate ⇌ 2,3-bisphosphonato-D-glycerate(5-) + proton  (cytosol)
   Genes: g.27477.CDS.5573

11. Phosphoglycerate Mutase, EC 5.4.2.1, 5.4.2.11, 5.4.2.12
   D-Glycerate 2-phosphate ⇌ 3-Phospho-D-glycerate  (cytosol)
   Genes: 742733.3.peg.3453 or 742733.3.peg.4826

12. Fructose-Bisphosphatase, EC 3.1.3.11
   D-Fructose 1,6-bisphosphate + Water → D-Fructose 6-phosphate + hydrogenphosphate  (cytosol)
   Genes: 742733.3.peg.1954 or 742733.3.peg.53

13. Glucose-6-Phosphate Isomerase, EC 5.3.1.9
   D-Glucose 6-phosphate ⇌ D-Fructose 6-phosphate  (cytosol)
   Genes: 742733.3.peg.6062

14. Phosphoglucomutase, EC 5.4.2.2, 5.4.2.5, 5.4.2.8
   D-Glucose 1-phosphate ⇌ D-Glucose 6-phosphate  (cytosol)

15. Salicin 6 phosphate glucohydrolase
   Water + Salicin 6-phosphate → 2-(Hydroxymethyl)phenol + beta-D-glucose 6-phosphate  (cytosol)
   Genes: (g.27477.CDS.2231 or g.27477.CDS.1693 or g.27477.CDS.2879 or g.27477.CDS.229 or g.27477.CDS.734 or g.27477.CDS.3357) or (g.27477.CDS.1693 or g.27477.CDS.2879 or g.27477.CDS.2231 or g.27477.CDS.229 or g.27477.CDS.734 or g.27477.CDS.3357)

16. Arbutin 6-phosphate glucohydrolase, EC 3.2.1.86
   Arbutin 6-phosphate + Water → D-Glucose 6-phosphate + Hydroquinone  (cytosol)
   Genes: g.27477.CDS.1693 or g.27477.CDS.2879 or g.27477.CDS.2231 or g.27477.CDS.229 or g.27477.CDS.734 or g.27477.CDS.3357

17. Arbutin 6-phosphate glucohydrolase
   Arbutin 6-phosphate + Water → beta-D-glucose 6-phosphate + Hydroquinone  (cytosol)
   Genes: (g.27477.CDS.734 or g.27477.CDS.3357 or g.27477.CDS.2879 or g.27477.CDS.1693 or g.27477.CDS.2231 or g.27477.CDS.229) or (g.27477.CDS.2231 or g.27477.CDS.1693 or g.27477.CDS.2879 or g.27477.CDS.229 or g.27477.CDS.734 or g.27477.CDS.3357)

18. alcohol dehydrogenase (ethanol), EC 1.1.1.1, 1.1.1.71
   ethanol + Nicotinamide adenine dinucleotide ⇌ acetaldehyde + proton + Nicotinamide adenine dinucleotide - reduced  (cytosol)
   Genes: (g.27477.CDS.4503 or g.27477.CDS.2649 or g.27477.CDS.2378 or g.27477.CDS.1978 or g.27477.CDS.4464 or g.27477.CDS.817 or g.27477.CDS.2156 or g.27477.CDS.633) or (g.27477.CDS.4503 or g.27477.CDS.2649 or g.27477.CDS.2378 or g.27477.CDS.1978 or g.27477.CDS.4464 or g.27477.CDS.817 or g.27477.CDS.2156 or g.27477.CDS.633)

19. 6-phospho-beta-glucosidase
   6-Phospho-beta-D-glucosyl-(1,4)-D-glucose + Water → D-Glucose 6-phosphate + D-glucose  (cytosol)
   Genes: (g.27477.CDS.734 or g.27477.CDS.3357 or g.27477.CDS.2879 or g.27477.CDS.1693 or g.27477.CDS.2231 or g.27477.CDS.229) or (g.27477.CDS.2879 or g.27477.CDS.1693 or g.27477.CDS.2231 or g.27477.CDS.229 or g.27477.CDS.734 or g.27477.CDS.3357)

20. aldose 1-epimerase (glucose), reversible
   beta D-glucose ⇌ D-glucose  (cytosol)
   Genes: g.27477.CDS.468

21. Hexokinase (D-Glucose:ATP), EC 2.7.1.1, 2.7.1.2
   ATP + D-glucose → ADP + D-Glucose 6-phosphate + proton  (cytosol)
   Genes: 742733.3.peg.3650 or 742733.3.peg.4120 or 742733.3.peg.4260 or 742733.3.peg.5957

22. Enolase, EC 4.2.1.11
   D-Glycerate 2-phosphate ⇌ Water + Phosphoenolpyruvate  (cytosol)
   Genes: 742733.3.peg.1055 or 742733.3.peg.1422

23. Pyruvate Kinase, EC 2.7.1.40
   ADP + proton + Phosphoenolpyruvate → ATP + pyruvate  (cytosol)
   Genes: g.27477.CDS.3316

24. L-Lactate Dehydrogenase, EC 1.1.1.27
   (S)-lactate + Nicotinamide adenine dinucleotide ⇌ proton + Nicotinamide adenine dinucleotide - reduced + pyruvate  (cytosol)
   Genes: g.27477.CDS.4610 or g.27477.CDS.4610

25. Pyruvate,phosphate dikinase., EC 2.7.9.1
   ATP + hydrogenphosphate + pyruvate → AMP + proton + Phosphoenolpyruvate + Diphosphate  (cytosol)
   Genes: g.27477.CDS.4913

26. fructose-1-phosphate kinase, EC 2.7.1.56
   ATP + D-Fructose 1-phosphate → ADP + D-Fructose 1,6-bisphosphate + proton  (cytosol)
   Genes: 742733.3.peg.4630

27. glucose-1-phosphate adenylyltransferase, EC 2.7.7.27
   ATP + D-Glucose 1-phosphate + proton → ADP alpha-D-glucoside(2-) + Diphosphate  (cytosol)
   Genes: (g.27477.CDS.3169 or g.27477.CDS.3038) and unknown gene

28. ATPD-glucose 6-phosphotransferase
   ATP + beta D-glucose → ADP + beta-D-glucose 6-phosphate + proton  (cytosol)
   Genes: g.27477.CDS.4032 or g.27477.CDS.3676 or g.27477.CDS.4966

29. pyruvate dehydrogenase (dihydrolipoamide dehydrogenase)
   dihydrolipoamide + Nicotinamide adenine dinucleotide → proton + lipoamide + Nicotinamide adenine dinucleotide - reduced  (cytosol)
   Genes: (g.27477.CDS.4093 or g.27477.CDS.2901) or g.27477.CDS.49

30. Phosphoenolpyruvate Carboxykinase (GTP)
   GTP + Oxaloacetate → carbon dioxide + GDP + Phosphoenolpyruvate  (cytosol)
   Genes: g.27477.CDS.3120

31. Phosphofructokinase, EC 2.7.1.11, 2.7.1.144, 2.7.1.56
   ATP + D-Tagatose 6-phosphate → ADP + proton + D-Tagatose 1,6-biphosphate  (cytosol)
   Genes: (unknown gene and g.27477.CDS.4740) or (g.27477.CDS.5408 or g.27477.CDS.6143 or g.27477.CDS.478 or g.27477.CDS.3713 or g.27477.CDS.1476 or g.27477.CDS.3603) or g.27477.CDS.983

Genes: g.27477.CDS.3357, g.27477.CDS.734, g.27477.CDS.229, g.27477.CDS.1693, g.27477.CDS.2879, g.27477.CDS.2231, g.27477.CDS.3729, g.27477.CDS.4503, g.27477.CDS.2649, g.27477.CDS.2378, g.27477.CDS.1978, g.27477.CDS.4464, g.27477.CDS.817, g.27477.CDS.2156, g.27477.CDS.633, g.27477.CDS.5573, 742733.3.peg.1055, 742733.3.peg.1422, 742733.3.peg.104, 742733.3.peg.1229, 742733.3.peg.1231, 742733.3.peg.2203, 742733.3.peg.3392, 742733.3.peg.3954, 742733.3.peg.4210, 742733.3.peg.473, 742733.3.peg.6181, 742733.3.peg.1954, 742733.3.peg.53, 742733.3.peg.4630, g.27477.CDS.6208, g.27477.CDS.468, 742733.3.peg.4829, g.27477.CDS.3169, g.27477.CDS.3038, 742733.3.peg.3650, 742733.3.peg.4120, 742733.3.peg.4260, 742733.3.peg.5957, g.27477.CDS.4032, g.27477.CDS.3676, g.27477.CDS.4966, g.27477.CDS.4610, g.27477.CDS.4093, g.27477.CDS.2901, g.27477.CDS.49, g.27477.CDS.3120, 742733.3.peg.1533, 742733.3.peg.331, 742733.3.peg.3447, 742733.3.peg.3455, 742733.3.peg.5740, 742733.3.peg.6180, g.27477.CDS.4740, g.27477.CDS.5408, g.27477.CDS.6143, g.27477.CDS.478, g.27477.CDS.3713, g.27477.CDS.1476, g.27477.CDS.3603, g.27477.CDS.983, 742733.3.peg.6062, 742733.3.peg.4828, 742733.3.peg.3453, 742733.3.peg.4826, g.27477.CDS.4913, g.27477.CDS.3316, 742733.3.peg.103, 742733.3.peg.4407, 742733.3.peg.4827, 742733.3.peg.6179

Subsystem: Glycolysis/gluconeogenesis